Cofactor and Prosthetic Group Biosynthesis in an organism or community that the file does not name
Subsystem of E. coli iJR904 (bioasp/meneco-pp), a genome-scale metabolic model of an organism or community that the file does not name. It holds 110 reactions.
The model file names no subsystems; reactions are grouped by the subsystem or pathway that their identifiers have in BiGG, VMH, KEGG or MetaCyc, so a group may be only a fragment of its pathway.

1. Acyl-carrier protein synthase, EC 2.7.8.7
   Apoprotein + CoA → H+ + ACP + Adenosine 3',5'-bisphosphate  (cytosol)

2. 4-amino-4-deoxychorismate synthase, EC 2.6.1.85
   Chorismate + gln-L → glu-L + 4-amino-4-deoxychorismate  (cytosol)

3. 4-aminobenzoate synthase, EC 4.1.3.38
   4-amino-4-deoxychorismate → Pyruvate + H+ + 4-Aminobenzoate  (cytosol)

4. Dihydropteroate synthase, EC 2.5.1.15
   4-Aminobenzoate + 6-hydroxymethyl-dihydropterin pyrophosphate → H+ + Diphosphate + Dihydropteroate  (cytosol)

5. Dihydrofolate synthase, EC 6.3.2.12, 6.3.2.17
   ATP C10H12N5O13P3 + Dihydropteroate + glu-L → ADP C10H12N5O10P2 + 7,8-Dihydrofolate + Phosphate  (cytosol)

6. Dihydrofolate reductase, EC 1.5.1.3
   7,8-Dihydrofolate + H+ + NADPH ⇌ NADP+ + 5,6,7,8-Tetrahydrofolate  (cytosol)

7. 1-deoxy-D-xylulose 5-phosphate synthase, EC 2.2.1.7
   Glyceraldehyde 3-phosphate + H+ + Pyruvate → CO2 + 1-deoxy-D-xylulose 5-phosphate  (cytosol)

8. 1-deoxy-D-xylulose reductoisomerase, EC 1.1.1.267
   1-deoxy-D-xylulose 5-phosphate + H+ + NADPH → NADP+ + 2-C-methyl-D-erythritol 4-phosphate  (cytosol)

9. 2-C-methyl-D-erythritol 4-phosphate cytidylyltransferase, EC 2.7.7.60
   2-C-methyl-D-erythritol 4-phosphate + CTP C9H12N3O14P3 + H+ → 4-(cytidine 5'-diphospho)-2-C-methyl-D-erythritol + Diphosphate  (cytosol)

10. 4-(cytidine 5'-diphospho)-2-C-methyl-D-erythritol kinase, EC 2.7.1.148
   4-(cytidine 5'-diphospho)-2-C-methyl-D-erythritol + ATP C10H12N5O13P3 → ADP C10H12N5O10P2 + H+ + 2-phospho-4-(cytidine 5'-diphospho)-2-C-methyl-D-erythritol  (cytosol)

11. 2-C-methyl-D-erythritol 2,4-cyclodiphosphate synthase, EC 4.6.1.12
   2-phospho-4-(cytidine 5'-diphospho)-2-C-methyl-D-erythritol → CMP C9H12N3O8P + 2-C-methyl-D-erythritol 2,4-cyclodiphosphate  (cytosol)

12. Pyridoxine 5'-phosphate synthase
   1-deoxy-D-xylulose 5-phosphate + NAD+ + O-Phospho-4-hydroxy-L-threonine → CO2 + H+ + 2 H2O + Phosphate + Pyridoxine 5'-phosphate + NADH  (cytosol)

13. Pyridoxine 5-phosphate phosphatase, EC 3.1.3.74
   H2O + Pyridoxine 5'-phosphate → Pyridoxine + Phosphate  (cytosol)

14. Pyridoxine kinase, EC 2.7.1.35
   ATP C10H12N5O13P3 + Pyridoxine → ADP C10H12N5O10P2 + H+ + Pyridoxine 5'-phosphate  (cytosol)

15. Thiazole phosphate synthesis
   ATP C10H12N5O13P3 + cys-L + 1-deoxy-D-xylulose 5-phosphate + tyr-L → H+ + 4-Hydroxy-benzyl alcohol + AMP C10H12N5O7P + 4-Methyl-5-(2-phosphoethyl)-thiazole + CO2 + ala-L + H2O + Diphosphate  (cytosol)

16. Thiamine-phosphate diphosphorylase, EC 2.5.1.3
   2-Methyl-4-amino-5-hydroxymethylpyrimidine diphosphate + 4-Methyl-5-(2-phosphoethyl)-thiazole + H+ → Thiamin monophosphate + Diphosphate  (cytosol)

17. Alanine transaminase
   ala-L + Pyridoxal 5'-phosphate → Pyruvate + Pyridoxamine 5'-phosphate  (cytosol)

18. Hypothetical enyme, EC 3.1.3.74
   H2O + Pyridoxamine 5'-phosphate → Pyridoxamine + Phosphate  (cytosol)

19. Pyridoxamine kinase, EC 2.7.1.35
   ATP C10H12N5O13P3 + Pyridoxamine → Pyridoxamine 5'-phosphate + ADP C10H12N5O10P2 + H+  (cytosol)

20. Pyridoxamine 5'-phosphate oxidase, EC 1.4.3.5
   H2O + O2 + Pyridoxamine 5'-phosphate → Hydrogen peroxide + Pyridoxal 5'-phosphate + Ammonium  (cytosol)

21. D-alanine transaminase
   ala-D + Pyridoxal 5'-phosphate → Pyruvate + Pyridoxamine 5'-phosphate  (cytosol)

22. Pyridoxal 5-phosphate phosphatase, EC 3.1.3.74
   H2O + Pyridoxal 5'-phosphate → Pyridoxal + Phosphate  (cytosol)

23. Pyridoxal kinase, EC 2.7.1.35
   ATP C10H12N5O13P3 + Pyridoxal → ADP C10H12N5O10P2 + H+ + Pyridoxal 5'-phosphate  (cytosol)

24. 8-amino-7-oxononanoate synthase, EC 2.3.1.47
   ala-L + H+ + Pimeloyl-CoA ⇌ CO2 + CoA + 8-Amino-7-oxononanoate  (cytosol)

25. Adenosylmethionine-8-amino-7-oxononanoate transaminase, EC 2.6.1.62
   8-Amino-7-oxononanoate + S-Adenosyl-L-methionine ⇌ 7,8-Diaminononanoate + S-Adenosyl-4-methylthio-2-oxobutanoate  (cytosol)

26. Biotin synthase (ala-L producing)
   cys-L + Dethiobiotin ⇌ 2 H+ + ala-L + Biotin  (cytosol)

27. Gamma-glutamylcysteine synthetase, EC 6.3.2.2
   ATP C10H12N5O13P3 + cys-L + glu-L → ADP C10H12N5O10P2 + H+ + Gamma-L-Glutamyl-L-cysteine + Phosphate  (cytosol)

28. Glutathione synthetase, EC 6.3.2.3
   ATP C10H12N5O13P3 + Gamma-L-Glutamyl-L-cysteine + Glycine → Reduced glutathione + ADP C10H12N5O10P2 + H+ + Phosphate  (cytosol)

29. Glutathione oxidoreductase, EC 1.8.1.7
   Oxidized glutathione + H+ + NADPH ⇌ 2 Reduced glutathione + NADP+  (cytosol)

30. Glutamyl-tRNA synthetase, EC 6.1.1, 6.1.1.17, 6.1.1.24
   ATP C10H12N5O13P3 + glu-L + TRNA (Glu) → Diphosphate + AMP C10H12N5O7P + L-Glutamyl-tRNA(Glu)  (cytosol)

31. Glutamyl-tRNA reductase, EC 1.2.1.70
   L-Glutamyl-tRNA(Glu) + H+ + NADPH → L-Glutamate 1-semialdehyde + NADP+ + TRNA (Glu)  (cytosol)

32. O-Phospho-4-hydroxy-L-threonine:2-oxoglutarate aminotransferase, EC 2.6.1.52
   glu-L + 2-Oxo-3-hydroxy-4-phosphobutanoate ⇌ 2-Oxoglutarate + O-Phospho-4-hydroxy-L-threonine  (cytosol)

33. 2-oxoglutarate decarboxylase, EC 4.1.1.71
   2-Oxoglutarate + H+ + Thiamine diphosphate → CO2 + Succinate semialdehyde-thiamin diphosphate anion  (cytosol)

34. 2-succinyl-6-hydroxy-2,4-cyclohexadiene 1-carboxylate synthase
   Isochorismate + Succinate semialdehyde-thiamin diphosphate anion → Pyruvate + Thiamine diphosphate + 2-Succinyl-6-hydroxy-2,4-cyclohexadiene-1-carboxylate  (cytosol)

35. O-succinylbenzoate-CoA synthase, EC 4.2.1.113
   2-Succinyl-6-hydroxy-2,4-cyclohexadiene-1-carboxylate → O-Succinylbenzoate + H2O  (cytosol)

36. O-succinylbenzoate-CoA ligase, EC 6.2.1.26
   ATP C10H12N5O13P3 + CoA + O-Succinylbenzoate → O-Succinylbenzoyl-CoA + Diphosphate + AMP C10H12N5O7P  (cytosol)

37. Naphthoate synthase, EC 4.1.3.36
   O-Succinylbenzoyl-CoA → 1,4-Dihydroxy-2-naphthoate + CoA  (cytosol)

38. 1,4-dihydroxy-2-naphthoate octaprenyltransferase
   1,4-Dihydroxy-2-naphthoate + All-trans-Octaprenyl diphosphate → CO2 + H+ + Diphosphate + 2-Demethylmenaquinone 8  (cytosol)

39. S-adenosylmethione:2-demethylmenaquinone methyltransferase
   2-Demethylmenaquinone 8 + S-Adenosyl-L-methionine → H+ + Menaquinone 8 + S-Adenosyl-L-homocysteine  (cytosol)

40. 4-Hydroxy-L-threonine synthase, EC 4.2.3, 4.2.3.1
   H2O + O-Phospho-4-hydroxy-L-threonine → 4-Hydroxy-L-threonine + Phosphate  (cytosol)

41. 4-amino-2-methyl-5-phosphomethylpyrimidine synthetase
   5-amino-1-(5-phospho-D-ribosyl)imidazole + H2O → 4 H+ + 4-Amino-2-methyl-5-phosphomethylpyrimidine + 2 Formate  (cytosol)

42. Phosphomethylpyrimidine kinase, EC 2.7.4.7
   4-Amino-2-methyl-5-phosphomethylpyrimidine + ATP C10H12N5O13P3 → ADP C10H12N5O10P2 + 2-Methyl-4-amino-5-hydroxymethylpyrimidine diphosphate  (cytosol)

43. Aspartate 1-decarboxylase, EC 4.1.1.11, 4.1.1.15
   asp-L + H+ → CO2 + ala-B  (cytosol)

44. Pantothenate synthase, EC 6.3.2.1
   ala-B + ATP C10H12N5O13P3 + (R)-Pantoate → H+ + Diphosphate + AMP C10H12N5O7P + (R)-Pantothenate  (cytosol)

45. Pantothenate kinase, EC 2.7.1.33
   ATP C10H12N5O13P3 + (R)-Pantothenate → ADP C10H12N5O10P2 + H+ + D-4'-Phosphopantothenate  (cytosol)

46. L-aspartate oxidase
   asp-L + Ubiquinone-8 → Iminoaspartate + Ubiquinol-8  (cytosol)

47. Quinolinate synthase, EC 2.5.1.72
   Dihydroxyacetone phosphate + Iminoaspartate → H+ + 2 H2O + Quinolinate + Phosphate  (cytosol)

48. Nicotinate-nucleotide diphosphorylase (carboxylating), EC 2.4.2.19
   2 H+ + 5-Phospho-alpha-D-ribose 1-diphosphate + Quinolinate → CO2 + Diphosphate + Nicotinate D-ribonucleotide  (cytosol)

49. Nicotinate-nucleotide dimethylbenzimidazole phosphoribosyltransferase, EC 2.4.2.21
   5,6-Dimethylbenzimidazole + Nicotinate D-ribonucleotide → H+ + Nicotinate + N1-(5-Phospho-alpha-D-ribosyl)-5,6-dimethylbenzimidazole  (cytosol)

50. Alpha-ribazole 5-phosphate phosphatase, EC 3.1.3.73
   N1-(5-Phospho-alpha-D-ribosyl)-5,6-dimethylbenzimidazole + H2O → N1-(alpha-D-ribosyl)-5,6-dimethylbenzimidazole + Phosphate  (cytosol)

51. Adenosylcobalamin 5'-phosphate synthase, EC 2.7.8.26
   Adenosine-GDP-cobinamide + N1-(alpha-D-ribosyl)-5,6-dimethylbenzimidazole → H+ + GMP C10H12N5O8P + Adenosylcobalamin  (cytosol)

52. Cob(I)alamin adenosyltransferase, EC 2.5.1.17
   ATP C10H12N5O13P3 + Cob(I)alamin + H2O ⇌ Adenosylcobalamin + Diphosphate + Phosphate  (cytosol)

53. Nicotinic acid mononucleotide pyrophosphorylase, EC 6.3.4.21
   ATP C10H12N5O13P3 + H2O + Nicotinate + 5-Phospho-alpha-D-ribose 1-diphosphate → ADP C10H12N5O10P2 + Diphosphate + Phosphate + Nicotinate D-ribonucleotide  (cytosol)

54. L-aspartate oxidase, EC 1.4.3.16
   asp-L + O2 → Hydrogen peroxide + Iminoaspartate  (cytosol)

55. Biotin sulfoxide reductase
   D-biotin d-sulfoxide + H+ + NADH → H2O + Biotin + NAD+  (cytosol)

56. Biotin sulfoxide reductase, EC 1.-.-.-
   D-biotin d-sulfoxide + H+ + NADPH → NADP+ + H2O + Biotin  (cytosol)

57. Cobinamide adenyltransferase
   ATP C10H12N5O13P3 + Cobinamide + H2O ⇌ Adenosyl cobinamide + Diphosphate + Phosphate  (cytosol)

58. Adenosyl cobinamide kinase, EC 2.7.1.156
   Adenosyl cobinamide + ATP C10H12N5O13P3 → ADP C10H12N5O10P2 + H+ + Adenosyl cobinamide phosphate  (cytosol)

59. Adenosyl cobinamide phosphate guanyltransferase, EC 2.7.7.62
   Adenosyl cobinamide phosphate + GTP C10H12N5O14P3 + H+ → Adenosine-GDP-cobinamide + Diphosphate  (cytosol)

60. 3,4-Dihydroxy-2-butanone-4-phosphate synthase, EC 4.1.99.12
   ru5p-D → H+ + 3,4-dihydroxy-2-butanone 4-phosphate + Formate  (cytosol)

61. Riboflavin synthase, EC 2.5.1.78, 2.5.1.9
   4-(1-D-Ribitylamino)-5-aminouracil + 3,4-dihydroxy-2-butanone 4-phosphate → 6,7-Dimethyl-8-(1-D-ribityl)lumazine + 2 H2O + Phosphate  (cytosol)

62. 1-hydroxy-2-methyl-2-(E)-butenyl 4-diphosphate reductase (dmpp), EC 1.17.1.2
   1-hydroxy-2-methyl-2-(E)-butenyl 4-diphosphate + H+ + NADH → Dimethylallyl diphosphate + H2O + NAD+  (cytosol)

63. 3-Dimethylubiquinonol 3-methyltransferase, EC 2.1.1.64
   2-Octaprenyl-3-methyl-5-hydroxy-6-methoxy-1,4-benzoquinol + S-Adenosyl-L-methionine → H+ + Ubiquinol-8 + S-Adenosyl-L-homocysteine  (cytosol)

64. 1-Deoxy-D-xylulose kinase, EC 2.7.1
   ATP C10H12N5O13P3 + 1-deoxy-D-xylulose → ADP C10H12N5O10P2 + H+ + 1-deoxy-D-xylulose 5-phosphate  (cytosol)

65. Erythrose 4-phosphate dehydrogenase, EC 1.2.1.72
   D-Erythrose 4-phosphate + H2O + NAD+ ⇌ 2 H+ + 4-Phospho-D-erythronate + NADH  (cytosol)

66. Erythronate 4-phosphate (4per) dehydrogenase, EC 1.1.1.290
   4-Phospho-D-erythronate + NAD+ ⇌ 2-Oxo-3-hydroxy-4-phosphobutanoate + H+ + NADH  (cytosol)

67. FMN adenylyltransferase, EC 2.7.7.2
   ATP C10H12N5O13P3 + FMN C17H19N4O9P + H+ → Diphosphate + FAD  (cytosol)

68. GTP cyclohydrolase I, EC 3.5.4.16
   GTP C10H12N5O14P3 + H2O → 2-Amino-4-hydroxy-6-(erythro-1,2,3-trihydroxypropyl)dihydropteridine triphosphate + Formate  (cytosol)

69. Dihydroneopterin triphosphate pyrophosphatase, EC 3.6.1.67
   2-Amino-4-hydroxy-6-(erythro-1,2,3-trihydroxypropyl)dihydropteridine triphosphate + H2O → Dihydroneopterin monophosphate + H+ + Diphosphate  (cytosol)

70. GTP cyclohydrolase II (25drapp), EC 3.5.4.25
   GTP C10H12N5O14P3 + 3 H2O → 2,5-Diamino-6-(ribosylamino)-4-(3H)-pyrimidinone 5'-phosphate + 2 H+ + Diphosphate + Formate  (cytosol)

71. Hydroxyethylthiazole kinase, EC 2.7.1.50
   4-Methyl-5-(2-hydroxyethyl)-thiazole + ATP C10H12N5O13P3 → ADP C10H12N5O10P2 + H+ + 4-Methyl-5-(2-phosphoethyl)-thiazole  (cytosol)

72. Hydroxymethylpyrimidine kinase (ATP), EC 2.7.1.49
   4-Amino-5-hydroxymethyl-2-methylpyrimidine + ATP C10H12N5O13P3 → ADP C10H12N5O10P2 + H+ + 4-Amino-2-methyl-5-phosphomethylpyrimidine  (cytosol)

73. 6-hydroxymethyl-dihydropterin pyrophosphokinase, EC 2.7.6.3
   6-hydroxymethyl dihydropterin + ATP C10H12N5O13P3 → H+ + AMP C10H12N5O7P + 6-hydroxymethyl-dihydropterin pyrophosphate  (cytosol)

74. Isochorismatase, EC 3.3.2.1
   H2O + Isochorismate → Pyruvate + 2,3-Dihydro-2,3-dihydroxybenzoate  (cytosol)

75. 2,3-dihydro-2,3-dihydroxybenzoate dehydrogenase, EC 1.3.1.28
   2,3-Dihydro-2,3-dihydroxybenzoate + NAD+ ⇌ H+ + 2,3-Dihydroxybenzoate + NADH  (cytosol)

76. 2,3-dihydroxybenzoate adenylate synthase, EC 2.7.7.58
   2,3-Dihydroxybenzoate + ATP C10H12N5O13P3 ⇌ Diphosphate + (2,3-Dihydroxybenzoyl)adenylate  (cytosol)

77. Enterochelin synthase
   3 (2,3-Dihydroxybenzoyl)adenylate + 3 L-seryl-AMP → 6 H+ + Enterochelin + 6 AMP C10H12N5O7P  (cytosol)

78. 1-hydroxy-2-methyl-2-(E)-butenyl 4-diphosphate reductase (ipdp), EC 1.17.1.2
   1-hydroxy-2-methyl-2-(E)-butenyl 4-diphosphate + H+ + NADH → H2O + Isopentenyl diphosphate + NAD+  (cytosol)

79. Geranyltranstransferase, EC 2.5.1.10
   Geranyl diphosphate + Isopentenyl diphosphate → Farnesyl diphosphate + Diphosphate  (cytosol)

80. Heme O synthase, EC 2.5.1.-
   Farnesyl diphosphate + H2O + Protoheme C34H30FeN4O4 → Diphosphate + Heme O C49H56FeN4O5  (cytosol)

81. Octaprenyl pyrophosphate synthase, EC 2.5.1.90
   Farnesyl diphosphate + 5 Isopentenyl diphosphate → All-trans-Octaprenyl diphosphate + 5 Diphosphate  (cytosol)

82. Undecaprenyl diphosphate synthase, EC 2.5.1, 2.5.1.31, 2.5.1.
   Farnesyl diphosphate + 8 Isopentenyl diphosphate → Undecaprenyl diphosphate + 8 Diphosphate  (cytosol)

83. 3-methyl-2-oxobutanoate hydroxymethyltransferase, EC 2.1.2.11
   3-Methyl-2-oxobutanoate + H2O + 5,10-Methylenetetrahydrofolate → 5,6,7,8-Tetrahydrofolate + 2-Dehydropantoate  (cytosol)

84. 2-dehydropantoate 2-reductase, EC 1.1.1.169
   2-Dehydropantoate + H+ + NADPH → NADP+ + (R)-Pantoate  (cytosol)

85. NAD diphosphatase, EC 3.6.1.22, 3.6.1.9
   H2O + NAD+ → NMN C11H14N2O8P + 2 H+ + AMP C10H12N5O7P  (cytosol)

86. Nicotinamide-nucleotide adenylyltransferase, EC 2.7.7.1, 2.7.7.18
   ATP C10H12N5O13P3 + H+ + NMN C11H14N2O8P → Diphosphate + NAD+  (cytosol)

87. Nicotinamide-nucleotide amidase, EC 3.5.1.42
   H2O + NMN C11H14N2O8P → Ammonium + Nicotinate D-ribonucleotide  (cytosol)

88. NMN nucleosidase, EC 3.2.2.14
   H2O + NMN C11H14N2O8P → H+ + Alpha-D-Ribose 5-phosphate + Nicotinamide  (cytosol)

89. NAD diphosphatase (extracellular), EC 3.6.1.22, 3.6.1.9
   H2O + NAD+ → 2 H+ + AMP C10H12N5O7P + NMN C11H14N2O8P  (extraorganism)

90. NAD kinase, EC 2.7.1.23
   ATP C10H12N5O13P3 + NAD+ → ADP C10H12N5O10P2 + NADP+ + H+  (cytosol)

91. NADP phosphatase, EC 3.1.3.-, 3.1.3.1, 3.1.3.2
   H2O + NADP+ → Phosphate + NAD+  (cytosol)

92. NAD synthase (nh3), EC 6.3.1.5, 6.3.5.1
   ATP C10H12N5O13P3 + Deamino-NAD+ + Ammonium → H+ + Diphosphate + NAD+ + AMP C10H12N5O7P  (cytosol)

93. 2-octaprenyl-6-hydroxyphenol methylase, EC 2.1.1.222
   2-Octaprenyl-6-hydroxyphenol + S-Adenosyl-L-methionine → H+ + 2-Octaprenyl-6-methoxyphenol + S-Adenosyl-L-homocysteine  (cytosol)

94. 2-octaprenyl-6-methoxyphenol hydroxylase
   2-Octaprenyl-6-methoxyphenol + 0.5 O2 → 2-Octaprenyl-6-methoxy-1,4-benzoquinol  (cytosol)

95. 2-Octaprenyl-6-methoxy-benzoquinol methylase, EC 2.1.1.201
   2-Octaprenyl-6-methoxy-1,4-benzoquinol + S-Adenosyl-L-methionine → H+ + 2-Octaprenyl-3-methyl-6-methoxy- 1,4-benzoquinol + S-Adenosyl-L-homocysteine  (cytosol)

96. Octaprenyl-hydroxybenzoate decarboxylase, EC 4.1.1.98
   3-Octaprenyl-4-hydroxybenzoate + H+ → CO2 + 2-Octaprenylphenol  (cytosol)

97. Pyrimidine phosphatase, EC 3.1.3.-, 3.1.3.104
   5-Amino-6-(5'-phosphoribitylamino)uracil + H2O → 4-(1-D-Ribitylamino)-5-aminouracil + Phosphate  (cytosol)

98. Porphobilinogen synthase, EC 4.2.1.24
   2 5-Amino-4-oxopentanoate → H+ + 2 H2O + Porphobilinogen  (cytosol)

99. Hydroxymethylbilane synthase, EC 2.5.1.61, 4.3.1.8
   H2O + 4 Porphobilinogen → Hydroxymethylbilane + 4 Ammonium  (cytosol)

100. Uroporphyrinogen-III synthase, EC 4.2.1.75
   Hydroxymethylbilane → Uroporphyrinogen III + H2O  (cytosol)

101. Uroporphyrinogen decarboxylase (uroporphyrinogen III), EC 4.1.1.37
   4 H+ + Uroporphyrinogen III → Coproporphyrinogen III + 4 CO2  (cytosol)

102. Coproporphyrinogen oxidase (O2 required), EC 1.3.3.3
   Coproporphyrinogen III + 2 H+ + O2 → 2 CO2 + 2 H2O + Protoporphyrinogen IX  (cytosol)

103. Protoporphyrinogen oxidase (aerobic), EC 1.3.3.4
   1.5 O2 + Protoporphyrinogen IX → 3 H2O + Protoporphyrin  (cytosol)

104. Ferrochelatase, EC 4.99.1.1
   Fe2+ + Protoporphyrin → 2 H+ + Protoheme C34H30FeN4O4  (cytosol)

105. Phosphopantothenoylcysteine decarboxylase, EC 4.1.1.36
   N-((R)-4-Phosphopantothenoyl)-L-cysteine + H+ → CO2 + Pantetheine 4'-phosphate  (cytosol)

106. Pantetheine-phosphate adenylyltransferase, EC 2.7.7.3
   ATP C10H12N5O13P3 + H+ + Pantetheine 4'-phosphate → Dephospho-CoA + Diphosphate  (cytosol)

107. Dephospho-CoA kinase, EC 2.7.1.24
   ATP C10H12N5O13P3 + Dephospho-CoA → ADP C10H12N5O10P2 + H+ + CoA  (cytosol)

108. (L-seryl)adenylate synthase
   ATP C10H12N5O13P3 + H+ + ser-L ⇌ L-seryl-AMP + Diphosphate  (cytosol)

109. Sirohydrochlorin dehydrogenase (NAD), EC 1.3.1.76
   Dihydrosirohydrochlorin + NAD+ → H+ + Sirohydrochlorin + NADH  (cytosol)

110. Sirohydrochlorin ferrochelatase, EC 4.99.1.4
   Fe2+ + Sirohydrochlorin → 3 H+ + Siroheme C42H36FeN4O16  (cytosol)